One subsystem of AGORA2 Enterococcus faecium E3346, a genome-scale metabolic model of Enterococcus faecium E3346, version 2.01: 4 reactions and 7 genes.

- 4 Fe2+ + 4 H+ + O2 → 4 Fe3+ + 2 H2O in the cytosol. Ferroxidase (EC 1.16.3.1), encoded by OKQ_RS13660 or OKQ_RS18160 or OKQ_RS17240.
- ATP + GTP → AMP + Guanosine 3-diphosphate 5-triphosphate + H+ in the cytosol. GTP diphosphokinase (EC 2.7.6.5), encoded by (OKQ_RS16850 or OKQ_RS20140) or OKQ_RS16745.
- ATP + Riboflavin → ADP + FMN + H+ in the cytosol. Riboflavin Kinase (EC 2.7.1.26), encoded by 1138925.3.644_17_19.peg.
- ATP + FMN + H+ → FAD + Diphosphate in the cytosol. FMN Adenylyltransferase (EC 2.7.7.2), encoded by 1138925.3.644_17_19.peg.

Subsystem: Vitamin B2 metabolism